One subsystem of Akkermansia muciniphila ATCC BAA 835 (maitevs/proyecto_redes), a genome-scale metabolic model of Akkermansia muciniphila: 36 reactions and 38 genes.
The model file names no subsystems; reactions are grouped by the subsystem or pathway that their identifiers have in BiGG, VMH, KEGG or MetaCyc, so a group may be only a fragment of its pathway.

reaction | equation | compartment | EC | gene rule | PMID
Alpha, Alpha-Trehalase | Water + Trehalose => 2 D-glucose | cytosol | 3.2.1.28 | 349741.23.peg.1487 | -
Alcohol dehydrogenase (butanol) | Butanol + Nicotinamide adenine dinucleotide <=> Butanal + Proton + Nicotinamide adenine dinucleotide - reduced | cytosol | 1.1.1, 1.1.1.- | 349741.23.peg.1857 | -
A-galactosidase (melibiose) | Water + Melibiose => D-Galactose + D-glucose | cytosol | 3.2.1.22 | 349741.23.peg.1011 or 349741.23.peg.1401 | -
B-galactosidase | Water + Lactose => D-Galactose + D-glucose | cytosol | 3.2.1.108, 3.2.1.23 | 349741.23.peg.974 or 349741.23.peg.1972 or 349741.23.peg.1968 or 349741.23.peg.344 or 349741.23.peg.1971 or 349741.23.peg.623 or 349741.23.peg.1974 or 349741.23.peg.1995 or 349741.23.peg.907 | -
Arabinose-5-phosphate isomerase | D-ribulose 5-phosphate(2-) <=> D-Arabinose 5-phosphate | cytosol | 5.3.1.13 | 349741.23.peg.602 | -
Alcohol dehydrogenase (glycerol) | D-Glyceraldehyde + Proton + Nicotinamide adenine dinucleotide - reduced <=> Glycerol + Nicotinamide adenine dinucleotide | cytosol | 1.1.1.21, 1.1.1.72 | 349741.23.peg.2266 | -
Glycerol-3-phosphate dehydrogenase (NADP) | Glycerol 3-phosphate + Nicotinamide adenine dinucleotide phosphate => Dihydroxyacetone phosphate + Proton + Nicotinamide adenine dinucleotide phosphate - reduced | cytosol | 1.1.1.94 | 349741.23.peg.938 | -
Alkaline Phosphatase | Dihydroxyacetone phosphate + Water => Glycerone + Hydrogenphosphate | cytosol | 3.1.3, 3.1.3.1, 3.1.3.2 | 349741.23.peg.1029 | -
L-fuculose 1-phosphate aldolase | L-Fucose 1-phosphate <=> Dihydroxyacetone phosphate + (S)-lactaldehyde | cytosol | 4.1.2.17 | - | -
Lacaldehyde reductase (S-propane-1,2-diol forming) | Proton + (S)-lactaldehyde + Nicotinamide adenine dinucleotide - reduced <=> (S)-propane-1,2-diol + Nicotinamide adenine dinucleotide | cytosol | 1.1.1.77 | - | -
Phosphoglucomutase | D-Glucose 1-phosphate <=> D-Glucose 6-phosphate | cytosol | 5.4.2.2, 5.4.2.5, 5.4.2.8 | - | -
Phosphomannomutase | D-Mannose 1-phosphate <=> D-Mannose 6-phosphate | cytosol | 5.4.2.8 | 349741.23.peg.191 | -
Mannose-6-Phosphate Isomerase | D-Mannose 6-phosphate <=> D-Fructose 6-phosphate | cytosol | 5.3.1.8 | 349741.23.peg.1469 | -
UDPglucose 4-Epimerase | UDPglucose <=> UDP-D-galactose(2-) | cytosol | 5.1.3.2 | 349741.23.peg.37 or 349741.23.peg.1328 | -
N-Acetylglucosamine-6-Phosphate Deacetylase | N-acetyl-D-glucosamine 6-phosphate(2-) + Water => Acetate + D-Glucosamine 6-phosphate | cytosol | 3.5.1.25 | 349741.23.peg.1124 | -
Glucosamine-6-Phosphate Deaminase | D-Glucosamine 6-phosphate + Water => D-Fructose 6-phosphate + Ammonium | cytosol | 3.5.99.6 | 349741.23.peg.2159 | -
Amylomaltase (maltotriose) | Maltose + Maltotriose => D-glucose + Maltotetraose | cytosol | 2.4.1.25 | 349741.23.peg.1922 | -
Amylomaltase (maltotetraose) | Maltose + Maltotetraose => D-glucose + Maltopentaose | cytosol | 2.4.1.25 | 349741.23.peg.1922 | -
Amylomaltase (maltopentaose) | Maltose + Maltopentaose => D-glucose + Maltohexaose | cytosol | 2.4.1.25 | 349741.23.peg.1922 | -
Amylomaltase (maltohexaose) | Maltose + Maltohexaose => D-glucose + Maltoheptaose | cytosol | 2.4.1.25 | 349741.23.peg.1922 | -
L-fucose isomerase | L-fucose <=> L-Fuculose | cytosol | 5.3.1.3 | 349741.23.peg.2171 | -
L-fuculokinase | ATP-energy + L-Fuculose => ADP + L-Fucose 1-phosphate + Proton | cytosol | 2.7.1.51 | 349741.23.peg.2169 | -
Maltose O-acetyltransferase | Acetyl-CoA + Maltose <=> Acetyl-maltose + Coenzyme A | cytosol | 2.3.1.79 | 349741.23.peg.748 | -
2-Oxobutanoate formate lyase | 2-Oxobutanoate + Coenzyme A => Formate + Propionyl-CoA | cytosol | 2.3.1, 2.3.1.54 | 349741.23.peg.1827 | -
Phosphate acetyltransferase | Hydrogenphosphate + Propionyl-CoA => Coenzyme A + Propanoyl phosphate | cytosol | 2.3.1.222, 2.3.1.8 | - | -
Propionate kinase | ADP + Propanoyl phosphate <=> ATP-energy + Propionate | cytosol | 2.7.2.15 | - | -
Phosphofructokinase | ATP-energy + D-Tagatose 6-phosphate => ADP + Proton + D-Tagatose 1,6-biphosphate | cytosol | 2.7.1.11, 2.7.1.144, 2.7.1.56 | 349741.23.peg.1750 or 349741.23.peg.1978 or 349741.23.peg.252 | -
Ribokinase | ATP-energy + D-ribose => ADP + Proton + Alpha-D-ribose 5-phosphate | cytosol | 2.7.1.15 | 349741.23.peg.2271 | -
Deoxyribokinase | ATP-energy + 2-deoxy-D-ribose => 2-deoxy-D-ribose 5-phosphate(2-) + ADP + Proton | cytosol | 2.7.1.15 | 349741.23.peg.2271 | -
Hexokinase (D-Fructose:ATP) | ATP-energy + D-Fructose => ADP + D-Fructose 6-phosphate + Proton | cytosol | 2.7.1.1, 2.7.1.4 | - | -
Phosphoglycolate Phosphatase | 2-phosphonatoglycolate(3-) + Water => Glycolate + Hydrogenphosphate | cytosol | 3.1.3.18 | 349741.23.peg.843 or 349741.23.peg.217 or 349741.23.peg.871 or 349741.23.peg.1727 | -
Glycolate oxidase | Glycolate + Ubiquinone-8 => Glyoxylate + Ubiquinol-8 | cytosol | - | 349741.23.peg.1731 | -
Glycolate oxidase | Glycolate + Menaquinone 8 => Glyoxylate + Menaquinol 8 | cytosol | - | 349741.23.peg.1731 | -
Glycolate oxidase | 2-Demethylmenaquinone 8 + Glycolate => 2-Demethylmenaquinol 8 + Glyoxylate | cytosol | - | 349741.23.peg.1731 | -
Methylmalonyl-CoA epimerase | (R)-methylmalonyl-CoA(5-) <=> (S)-Methylmalonyl Coenzyme A | cytosol | 5.1.99.1 | 349741.23.peg.242 | -
Methylmalonyl Coenzyme A Decarboxylase | Proton + (S)-Methylmalonyl Coenzyme A => Carbon dioxide + Propionyl-CoA | cytosol | 4.1.1.41, 4.1.1.9 | - | -

Genes: 349741.23.peg.1029, 349741.23.peg.1487, 349741.23.peg.1857, 349741.23.peg.1750, 349741.23.peg.1978, 349741.23.peg.252, 349741.23.peg.1011, 349741.23.peg.1401, 349741.23.peg.974, 349741.23.peg.1972, 349741.23.peg.1968, 349741.23.peg.344, 349741.23.peg.1971, 349741.23.peg.623, 349741.23.peg.1974, 349741.23.peg.1995, 349741.23.peg.907, 349741.23.peg.602, 349741.23.peg.2266, 349741.23.peg.938, 349741.23.peg.1469, 349741.23.peg.191, 349741.23.peg.37, 349741.23.peg.1328, 349741.23.peg.2271, 349741.23.peg.1124, 349741.23.peg.1922, 349741.23.peg.2171, 349741.23.peg.2169, 349741.23.peg.2159, 349741.23.peg.748, 349741.23.peg.1827, 349741.23.peg.843, 349741.23.peg.217, 349741.23.peg.871, 349741.23.peg.1727, 349741.23.peg.1731, 349741.23.peg.242

Subsystem: Alternate Carbon Metabolism